1465490.0 (lanl/friendlyNets): Glycerolipid metabolism
Organism: Parafilimonas terrae
4 reactions and 16 genes.
The model file names no subsystems; reactions are grouped by the subsystem or pathway that their identifiers have in BiGG, VMH, KEGG or MetaCyc, so a group may be only a fragment of its pathway.

1. ATP:glycerol 3-phosphotransferase, EC 2.7.1.30
   ATP + Glycerol → ADP + H+ + Glycerol-3-phosphate  (cytosol)
   Genes: MBE7203968.1 or MBE7198449.1

2. Glycerol:NAD+ oxidoreductase, EC 1.1.1.-, 1.1.1.1, 1.1.1.21
   NAD + Glycerol ⇌ NADH + H+ + D-Glyceraldehyde  (cytosol)
   Genes: MBE7203646.1 or MBE7201627.1 or MBE7198353.1 or MBE7197112.1 or MBE7203994.1 or MBE7203111.1 or MBE7198248.1

3. D-Glyceraldehyde:NAD+ oxidoreductase, EC 1.2.1.3
   H2O + NAD + D-Glyceraldehyde → NADH + 2 H+ + Glycerate  (cytosol)
   Genes: MBE7203752.1 or MBE7202616.1 or MBE7198771.1 or MBE7198392.1 or MBE7200380.1

4. ATP:glycerone phosphotransferase, EC 2.7.1.29
   ATP + Glycerone → ADP + H+ + Glycerone-phosphate  (cytosol)
   Genes: MBE7204729.1 or MBE7199009.1

Genes: MBE7203968.1, MBE7198449.1, MBE7203646.1, MBE7201627.1, MBE7198353.1, MBE7197112.1, MBE7203994.1, MBE7203111.1, MBE7198248.1, MBE7204729.1, MBE7199009.1, MBE7203752.1, MBE7202616.1, MBE7198771.1, MBE7198392.1, MBE7200380.1